MetaCyc:L-leucine biosynthesis in an organism or community that the file does not name
Subsystem of Model Exported from COBRA Toolbox (emilpaulitz/PCM), a genome-scale metabolic model of an organism or community that the file does not name. It holds 12 reactions and 8 genes.

- alpha-Ketoglutarate, 2-Oxoglutarate + L-Leucine -> Glutamate + 4-Methyl-2-oxopentanoate in the chloroplast. L-Leucine:2-oxoglutarate aminotransferase (EC 2.6.1.42), encoded by ATws_4_3G45020.
- Glutamate + 4-Methyl-2-oxopentanoate -> alpha-Ketoglutarate, 2-Oxoglutarate + L-Leucine in the chloroplast. L-Leucine:2-oxoglutarate aminotransferase (reversible) (EC 2.6.1.42), encoded by ATws_4_3G45020.
- H2O, water + [FA0705] CoA 2:0 [Acetyl coenzyme A] + 3-Methyl-2-oxobutanoate -> H+, proton + alpha-Isopropylmalate + Coenzyme A in the chloroplast. acetyl-CoA:3-methyl-2-oxobutanoate C-acetyltransferase (thioester-hydrolysing, carboxymethyl-forming); (EC 2.3.3.13), encoded by ATws_4_1G27240.
- 2 H+, proton + alpha-Isopropylmalate -> H2O, water + 2-Isopropylmaleate in the chloroplast. 2-Isopropylmalate hydro-lyase (EC 4.2.1.33), encoded by ATws_4_2G41710 and ATws_4_4G21670.
- H2O, water + [FA0705] CoA 2:0 [Acetyl coenzyme A] + 3-Methyl-2-oxobutanoate -> H+, proton + alpha-Isopropylmalate + Coenzyme A in the chloroplast. acetyl-CoA:3-methyl-2-oxobutanoate C-acetyltransferase (thioester-hydrolysing, carboxymethyl-forming); (EC 2.3.3.13), encoded by ATws_4_1G66770.
- 2 H+, proton + (2R,3S)-3-Isopropylmalate -> H2O, water + 2-Isopropylmaleate in the chloroplast. 3-Isopropylmalate hydro-lyase (EC 4.2.1.33), encoded by ATws_4_2G41710 and ATws_4_4G21670.
- H2O, water + [FA0705] CoA 2:0 [Acetyl coenzyme A] + 3-Methyl-2-oxobutanoate -> H+, proton + alpha-Isopropylmalate + Coenzyme A in the chloroplast. acetyl-CoA:3-methyl-2-oxobutanoate C-acetyltransferase (thioester-hydrolysing, carboxymethyl-forming); (EC 2.3.3.13), encoded by ATws_4_5G29630.
- H+, proton + (2R,3S)-3-Isopropylmalate + Nicotinamide adenine dinucleotide -> Nicotinamide adenine dinucleotide - reduced + (2S)-2-Isopropyl-3-oxosuccinate in the chloroplast. (2R,3S)-3-isopropylmalate:NAD+ oxidoreductase (EC 1.1.1.85), encoded by ATws_4_1G72990.
- (2S)-2-Isopropyl-3-oxosuccinate -> H+, proton + 4-Methyl-2-oxopentanoate + CO2, carbon dioxide in the chloroplast. 2-Oxo-4-methyl-3-carboxypentanoate decarboxylation (EC 1.1.1.85), encoded by ATws_4_1G72990.
- H2O, water + [FA0705] CoA 2:0 [Acetyl coenzyme A] + 3-Methyl-2-oxobutanoate -> H+, proton + alpha-Isopropylmalate + Coenzyme A in the chloroplast. acetyl-CoA:3-methyl-2-oxobutanoate C-acetyltransferase (thioester-hydrolysing, carboxymethyl-forming); (EC 2.3.3.13), encoded by ATws_4_5G29640.
- H2O, water + 2-Isopropylmaleate -> 2 H+, proton + alpha-Isopropylmalate in the chloroplast. 2-Isopropylmalate hydro-lyase (reversible) (EC 4.2.1.33), encoded by ATws_4_2G41710 and ATws_4_4G21670.
- H2O, water + 2-Isopropylmaleate -> 2 H+, proton + (2R,3S)-3-Isopropylmalate in the chloroplast. 3-Isopropylmalate hydro-lyase (reversible) (EC 4.2.1.33), encoded by ATws_4_2G41710 and ATws_4_4G21670.

Genes: ATws_4_3G45020, ATws_4_1G27240, ATws_4_1G66770, ATws_4_5G29630, ATws_4_5G29640, ATws_4_1G72990, ATws_4_2G41710, ATws_4_4G21670